Selenocompound metabolism in Borrelia burgdorferi (strain N40)
Subsystem of Path2Models BMID000000142392, a genome-scale metabolic model of Borrelia burgdorferi (strain N40). It holds 5 reactions and 3 genes.
The model assigns no subsystems; reactions are grouped by the KEGG pathway of their KEGG reaction, so a group may be only a fragment of its pathway. Arrows are two-way because the pipeline did not curate directions.

1. Hydrogen selenide:NADP+ oxidoreductase (MNXR15372_i), EC 1.8.1.2, 1.8.1.9
   2 H(+) + 3 H2O + 3 NADP(+) + hydrogen selenide ⇌ 5 H(+) + selenous acid + 3 NADPH  (intracellular)
   Genes: BbuN40_0515

2. Selenomethionine:tRNAMet ligase (AMP-forming) (MNXR59708_i), EC 6.1.1.10
   diphosphate(3-) + AMP + Sem-tRNA(Met) ⇌ L-selenomethionine + ATP + tRNA(Met)  (intracellular)
   Genes: BbuN40_0587

3. L-selenocysteine selenide-lyase (L-alanine-forming) (MNXR57189_i), EC 4.4.1.16
   H(+) + L-alanine zwitterion + an oxidized electron acceptor + hydrogen selenide ⇌ AH2 + L-selenocysteine zwitterion  (intracellular)
   Genes: BbuN40_0084

4. Se-methyl-L-selenocysteine methaneselenol-lyase (deaminating; pyruvate-forming) (MNXR61123_i), EC 4.4.1.16
   H2O + Se-methyl-L-selenocysteine zwitterion ⇌ NH4(+) + pyruvate + methylselenol  (intracellular)
   Genes: BbuN40_0084

5. methaneselenol:NADP+ oxidoreductase (MNXR61128_i), EC 1.8.1.9
   2 H2O + 2 NADP(+) + methylselenol ⇌ 2 H(+) + Methylselenic acid + 2 NADPH  (intracellular)
   Genes: BbuN40_0515

Genes: BbuN40_0515, BbuN40_0587, BbuN40_0084